Organism: Bos taurus
Category: Metabolic

Description:
A triglyceride (TG, triacylglycerol, TAG, or triacylglyceride) is an ester derived from glycerol and three fatty acids. Triglycerides are the main constituents of body fat in humans and other animals, as well as vegetable fat. They are also present in the blood to enable the bidirectional transference of adipose fat and blood glucose from the liver, and are a major component of human skin oils (Wikipedia). De novo biosynthesis of triglycerides is also known as the phosphatidic acid pathway, and it is mainly associated with the liver and adipose tissue. All membrane-localized enzymes are coloured dark green in the image. First, dihydroxyacetone phosphate (or glycerone phosphate) from glycolysis is used by the cytosolic enzyme glycerol-3-phosphate dehydrogenase [NAD(+)] to synthesize sn-glycerol 3-phosphate. Second, the mitochondrial outer membrane enzyme glycerol-3-phosphate acyltransferase esterifies an acyl-group to the sn-1 position of sn-glycerol 3-phosphate to form 1-acyl-sn-glycerol 3-phosphate (lysophosphatidic acid or LPA). The next three steps are localized to the endoplasmic reticulum membrane. The enzyme 1-acyl-sn-glycerol-3-phosphate acyltransferase converts LPA into phosphatidic acid (1,2-diacyl-sn-glycerol 3-phosphate) by esterifying an acyl-group to the sn-2 position of the glycerol backbone. Next, magnesium-dependent phosphatidate phosphatase catalyzes the conversion of phosphatidic acid into diacylglycerol. Last, the enzyme diacylglycerol O-acyltransferase synthesizes triacylglycerol from diacylglycerol and a fatty acyl-CoA.

Proteins:
Glycerol-3-phosphate dehydrogenase [NAD(+)], cytoplasmic (GPD1, Q5EA88); Dihydroxyacetone phosphate acyltransferase (GNPAT, A4IF87); Lipin 1 (LPIN1, E1BPE8); Diacylglycerol O-acyltransferase 1 (DGAT1, Q8MK44); 1-acyl-sn-glycerol-3-phosphate acyltransferase alpha (AGPAT1, Q95JH2)

Metabolites:
Clupanodonoyl-CoA; Coenzyme A; DG(18:1(11Z)/20:4(8Z,11Z,14Z,17Z)/0:0); Dihydroxyacetone phosphate; Eicosatetraenoyl-CoA; Glycerol 3-phosphate; Hydrogen Ion; LPA(18:1(11Z)/0:0); NAD; NADH; PA(18:1(11Z)/20:4(8Z,11Z,14Z,17Z)); Phosphate; TG(18:1(11Z)/20:4(8Z,11Z,14Z,17Z)/22:5(7Z,10Z,13Z,16Z,19Z)); Water; cis-Vaccenoyl-CoA

Reactions:
1. NADH + Dihydroxyacetone phosphate + Hydrogen Ion => NAD + Glycerol 3-phosphate; enzyme: Glycerol-3-phosphate dehydrogenase [NAD(+)], cytoplasmic (GPD1)
2. Glycerol 3-phosphate + cis-Vaccenoyl-CoA => Coenzyme A + LPA(18:1(11Z)/0:0); enzyme: Dihydroxyacetone phosphate acyltransferase (GNPAT)
3. Transport: LPA(18:1(11Z)/0:0) [Mitochondrial Outer Membrane] => LPA(18:1(11Z)/0:0) [Endoplasmic Reticulum Membrane]
4. Eicosatetraenoyl-CoA + LPA(18:1(11Z)/0:0) => Coenzyme A + PA(18:1(11Z)/20:4(8Z,11Z,14Z,17Z)); enzyme: 1-acyl-sn-glycerol-3-phosphate acyltransferase alpha (AGPAT1)
5. Water + PA(18:1(11Z)/20:4(8Z,11Z,14Z,17Z)) => DG(18:1(11Z)/20:4(8Z,11Z,14Z,17Z)/0:0) + Phosphate; enzyme: Lipin 1 (LPIN1)
6. Clupanodonoyl-CoA + DG(18:1(11Z)/20:4(8Z,11Z,14Z,17Z)/0:0) => Coenzyme A + TG(18:1(11Z)/20:4(8Z,11Z,14Z,17Z)/22:5(7Z,10Z,13Z,16Z,19Z)); enzyme: Diacylglycerol O-acyltransferase 1 (DGAT1)

Linked pathways:
Glycolysis via Dihydroxyacetone phosphate

Pathway: De Novo Triacylglycerol Biosynthesis TG(18:1(11Z)/20:4(8Z,11Z,14Z,17Z)/22:5(7Z,10Z,13Z,16Z,19Z)) (SMP0075067, PW076083)